Transport, Mitochondrial in an organism or community that the file does not name
Subsystem of iIS312 (mtefagh/sparseQFCA.jl), a genome-scale metabolic model of an organism or community that the file does not name. It holds 12 reactions and 1 gene.
The model file names no subsystems; reactions are grouped by the subsystem or pathway that their identifiers have in BiGG, VMH, KEGG or MetaCyc, so a group may be only a fragment of its pathway.

reaction | equation | compartment | EC | gene rule | PMID
Oxaloacetatetransporter,mitochondrion | Oxaloacetate [cytosol] <=> Oxaloacetate [mitochondrion] | several | - | - | -
NH3 mitochondrial transport | Ammonium [cytosol] <=> Ammonium [mitochondrion] | several | - | - | -
Acetyl-CoATransporter(mito/cytosol) | Acetyl-CoA [mitochondrion] + 6.37945e-15 ATP C10H12N5O13P3 [cytosol] + CO2 [mitochondrion] + CoA [cytosol] + 7.88106e-14 Dihydroxyacetone phosphate [peroxisome] + 6.37945e-15 H2O [cytosol] + 1 H+ [extracellular space] + 7.88106e-14 H+ [peroxisome] + 7.88106e-14 NADH [peroxisome] + 1 Phosphate [cytosol] + 1 L-Threonine [extracellular space] <=> Acetyl-CoA [cytosol] + 6.37945e-15 ADP C10H12N5O10P2 [cytosol] + CO2 [cytosol] + CoA [mitochondrion] + 7.88106e-14 Glycerol 3-phosphate [peroxisome] + 1 H+ [cytosol] + 7.88106e-14 NAD+ [peroxisome] + Phosphate [peroxisome] + 6.37945e-15 L-Proline [cytosol] + 1 L-Proline [extracellular space] + 1 L-Threonine [cytosol] | several | - | TCDM_07435 | -
Acetate transport  mitochondrial | Acetate [cytosol] + 1.23638e-15 ATP C10H12N5O13P3 [cytosol] + 2 Dihydroxyacetone phosphate [peroxisome] + 1.23638e-15 H2O [cytosol] + 1 H+ [extracellular space] + 2 H+ [peroxisome] + 2 NADH [peroxisome] + 1.23638e-15 L-Proline [extracellular space] + 1 L-Threonine [extracellular space] <=> Acetate [mitochondrion] + 1.23638e-15 ADP C10H12N5O10P2 [cytosol] + 2 Glycerol 3-phosphate [peroxisome] + 1 H+ [cytosol] + 2 NAD+ [peroxisome] + 1.23638e-15 Phosphate [cytosol] + 1.23638e-15 L-Proline [cytosol] + 1 L-Threonine [cytosol] | several | - | TCDM_07435 | -
Aspartate glutamate transporter | L-Aspartate [mitochondrion] + 2 ATP C10H12N5O13P3 [cytosol] + 1.1752 Dihydroxyacetone phosphate [peroxisome] + L-Glutamate [cytosol] + 2 H2O [cytosol] + 1 H+ [extracellular space] + 1.1752 H+ [peroxisome] + 1.1752 NADH [peroxisome] + 2 L-Proline [extracellular space] + 1 L-Threonine [extracellular space] <=> 2 ADP C10H12N5O10P2 [cytosol] + L-Aspartate [cytosol] + L-Glutamate [mitochondrion] + 1.1752 Glycerol 3-phosphate [peroxisome] + 3 H+ [cytosol] + 1.1752 NAD+ [peroxisome] + 2 Phosphate [cytosol] + 2 L-Proline [cytosol] + 1 L-Threonine [cytosol] | several | - | TCDM_07435 | -
Aspartatetransport,mitochondrion | L-Aspartate [cytosol] + 1.26565e-13 H+ [extracellular space] + 1.26565e-13 L-Threonine [extracellular space] <=> L-Aspartate [mitochondrion] + 1.26565e-13 H+ [cytosol] + 1.26565e-13 L-Threonine [cytosol] | several | - | - | -
Dicarboxylate/tricarboxylate carrier (mal:akg), mitochondrial | 2-Oxoglutarate [mitochondrion] + 2.22045e-16 ATP C10H12N5O13P3 [cytosol] + 707.749 Dihydroxyacetone phosphate [peroxisome] + 2.22045e-16 H2O [cytosol] + 1 H+ [extracellular space] + 707.749 H+ [peroxisome] + L-Malate [cytosol] + 707.749 NADH [peroxisome] + 2.22045e-16 L-Proline [extracellular space] + 1 L-Threonine [extracellular space] <=> 2.22045e-16 ADP C10H12N5O10P2 [cytosol] + 2-Oxoglutarate [cytosol] + 707.749 Glycerol 3-phosphate [peroxisome] + 1 H+ [cytosol] + L-Malate [mitochondrion] + 707.749 NAD+ [peroxisome] + 2.22045e-16 Phosphate [cytosol] + 2.22045e-16 L-Proline [cytosol] + 1 L-Threonine [cytosol] | several | - | TCDM_07435 | -
Dicarboxylate transport, mitochondrial | L-Malate [cytosol] + Succinate [mitochondrion] <=> L-Malate [mitochondrion] + Succinate [cytosol] | several | - | - | -
Glutamate transport  uniporter   mitochondrial | L-Glutamate [cytosol] <=> L-Glutamate [mitochondrion] | several | - | - | -
Pyruvate mitochondrial transport via proton symport | H+ [cytosol] + Pyruvate [cytosol] => H+ [mitochondrion] + Pyruvate [mitochondrion] | several | - | - | -
ADP/ATP transporter, mitochondrial | ADP C10H12N5O10P2 [cytosol] + ATP C10H12N5O13P3 [mitochondrion] + 2.19491e-13 H+ [cytosol] + 1 H+ [extracellular space] + Phosphate [cytosol] + 1 L-Threonine [extracellular space] => ADP C10H12N5O10P2 [mitochondrion] + ATP C10H12N5O13P3 [cytosol] + H+ [mitochondrion] + Phosphate [mitochondrion] + 1 L-Threonine [cytosol] | several | 2.7.4.6 | - | -
H2O transport  mitochondrial | H2O [cytosol] <=> H2O [mitochondrion] | several | - | - | -